Glutathione metabolism in Shewanella baltica
Subsystem of Shewanella_baltica_S15_bc12_testmultiplegenomes (TheMEMOLab/SalmonMicrobialGenomeAtlas_SMGA), a genome-scale metabolic model of Shewanella baltica. It holds 8 reactions and 14 genes.

- L-3-Cyanoalanine + L-glutamate + H+ <-> gamma-Glutamyl-beta-cyanoalanine + H2O in the cytosol. (5-Glutamyl)-peptide:amino-acid 5-glutamyltransferase, encoded by Shewanella_baltica_S15_bc12__testmultiplegenomes.RAST.CDS.676 or Shewanella_baltica_S15_bc12__testmultiplegenomes.RAST.CDS.2739.
- L-3-Cyanoalanine + L-glutamate + 2 H+ -> gamma-Glutamyl-3-aminopropiononitrile + CO2 + H2O in the cytosol. (5-Glutamyl)-peptide:amino-acid 5-glutamyltransferase, encoded by Shewanella_baltica_S15_bc12__testmultiplegenomes.RAST.CDS.676 or Shewanella_baltica_S15_bc12__testmultiplegenomes.RAST.CDS.2739.
- L-cysteinylglycine + H2O -> L-cysteine + Glycine in the cytosol. Alanyl Aminopeptidase (Cys-Gly) (EC 3.4.11.1, 3.4.11.2, 3.4.11.23), encoded by Shewanella_baltica_S15_bc12__testmultiplegenomes.RAST.CDS.1471 or Shewanella_baltica_S15_bc12__testmultiplegenomes.RAST.CDS.2012 or (Shewanella_baltica_S15_bc12__testmultiplegenomes.RAST.CDS.906 or Shewanella_baltica_S15_bc12__testmultiplegenomes.RAST.CDS.2545) or (Shewanella_baltica_S15_bc12__testmultiplegenomes.RAST.CDS.869 or Shewanella_baltica_S15_bc12__testmultiplegenomes.RAST.CDS.1269) or Shewanella_baltica_S15_bc12__testmultiplegenomes.RAST.CDS.2012 or Shewanella_baltica_S15_bc12__testmultiplegenomes.RAST.CDS.3673.
- ATP + L-cysteine + L-glutamate -> ADP + gamma-L-Glutamyl-L-cysteine + H+ + phosphate in the cytosol. Gamma-Glutamylcysteine Synthetase (EC 6.3.2.2), encoded by Shewanella_baltica_S15_bc12__testmultiplegenomes.RAST.CDS.3412.
- ATP + gamma-L-Glutamyl-L-cysteine + Glycine -> ADP + Reduced glutathione + H+ + phosphate in the cytosol. Glutathione Synthetase (EC 6.3.2.3), encoded by Shewanella_baltica_S15_bc12__testmultiplegenomes.RAST.CDS.3719.
- 2 Reduced glutathione + Hydrogen peroxide -> Oxidized glutathione + 2 H2O in the cytosol. Glutathione Peroxidase, encoded by Shewanella_baltica_S15_bc12__testmultiplegenomes.RAST.CDS.3160 or Shewanella_baltica_S15_bc12__testmultiplegenomes.RAST.CDS.1361.
- 2 Reduced glutathione + NADP+ <-> Oxidized glutathione + H+ + NADPH in the cytosol. glutathione disulfide reductase, encoded by Shewanella_baltica_S15_bc12__testmultiplegenomes.RAST.CDS.4614.
- L-cysteinylglycine + L-glutamate -> Reduced glutathione + H2O in the cytosol. Gamma-glutamyltransferase, encoded by Shewanella_baltica_S15_bc12__testmultiplegenomes.RAST.CDS.2739 or Shewanella_baltica_S15_bc12__testmultiplegenomes.RAST.CDS.676.